A KEGG organism pathway
Organism: Neodiprion lecontei (redheaded pine sawfly) (Eukaryotes > Animals > Insects > Hymenoptera)
The steps and any description are KEGG's general ones. This genome's genes are matched to them by orthology.

[Reaction sequence 1]
(1) D-Fructose 6-phosphate => D-Glucosamine 6-phosphate. L-Glutamine + D-Fructose 6-phosphate <=> L-Glutamate + D-Glucosamine 6-phosphate (R00768, EC 2.6.1.16). Catalysed by glutamine---fructose-6-phosphate transaminase (isomerizing): 107225071.
(2) D-Glucosamine 6-phosphate => N-Acetyl-D-glucosamine 6-phosphate. Acetyl-CoA + D-Glucosamine 6-phosphate <=> CoA + N-Acetyl-D-glucosamine 6-phosphate (R02058, EC 2.3.1.4). Catalysed by glucosamine-phosphate N-acetyltransferase: Gnpnat (107218686).
(3) N-Acetyl-D-glucosamine 6-phosphate <=> N-Acetyl-alpha-D-glucosamine 1-phosphate (R08193, EC 5.4.2.3). Catalysed by phosphoacetylglucosamine mutase: nst (107227325).
(4) N-Acetyl-alpha-D-glucosamine 1-phosphate => UDP-N-acetyl-alpha-D-glucosamine. UTP + N-Acetyl-alpha-D-glucosamine 1-phosphate <=> Diphosphate + UDP-N-acetyl-alpha-D-glucosamine (R00416, EC 2.7.7.23). Catalysed by UDP-N-acetylglucosamine/UDP-N-acetylgalactosamine diphosphorylase: mmy (107220089).

[Reaction sequence 2]
(1) alpha-D-Glucose => alpha-D-Glucose 6-phosphate. ATP + alpha-D-Glucose <=> ADP + alpha-D-Glucose 6-phosphate (R01786, EC 2.7.1.1). Catalysed by hexokinase: 107223766, Hex-A (107225290).
(2) alpha-D-Glucose 6-phosphate => D-Glucose 1-phosphate. D-Glucose 1-phosphate <=> alpha-D-Glucose 6-phosphate (R00959, EC 5.4.2.2). Catalysed by phosphoglucomutase: Pgm1 (107226390); phosphoglucomutase / phosphopentomutase: Pgm2a (107227134).
(3) D-Glucose 1-phosphate => UDP-glucose. UTP + D-Glucose 1-phosphate <=> Diphosphate + UDP-glucose (R00289, EC 2.7.7.9). Catalysed by UTP--glucose-1-phosphate uridylyltransferase: UGP (107220498).

[Reaction sequence 3]
(1) D-Mannose => D-Mannose 6-phosphate. ATP + D-Mannose <=> ADP + D-Mannose 6-phosphate (R01326, EC 2.7.1.1). Catalysed by hexokinase: 107223766, Hex-A.
(2) D-Mannose 6-phosphate <=> D-Mannose 1-phosphate (R01818, EC 5.4.2.8). Catalysed by phosphomannomutase: Pmm2 (107222119).
(3) D-Mannose 1-phosphate => GDP-mannose. GTP + D-Mannose 1-phosphate <=> Diphosphate + GDP-mannose (R00885, EC 2.7.7.13). Catalysed by mannose-1-phosphate guanylyltransferase: Gmppb (107220030), Gmppa (107224733).

[Reaction sequence 4]
(1) alpha-D-Galactose => alpha-D-Galactose 1-phosphate. ATP + alpha-D-Galactose <=> ADP + alpha-D-Galactose 1-phosphate (R01092, EC 2.7.1.6). Catalysed by galactokinase: 107218117, 107222896.
(2) alpha-D-Galactose 1-phosphate => UDP-alpha-D-galactose. UDP-glucose + alpha-D-Galactose 1-phosphate <=> D-Glucose 1-phosphate + UDP-alpha-D-galactose (R00955, EC 2.7.7.12). Catalysed by UDPglucose--hexose-1-phosphate uridylyltransferase: Galt (107219067).

[Reaction sequence 5]
(1) GDP-mannose => GDP-4-dehydro-6-deoxy-D-mannose. GDP-mannose <=> GDP-4-dehydro-6-deoxy-D-mannose + H2O (R00888, EC 4.2.1.47). Catalysed by GDPmannose 4,6-dehydratase: Gmd (107226421).
(2) GDP-4-dehydro-6-deoxy-D-mannose => GDP-L-fucose. GDP-L-fucose + NADP+ <=> GDP-4-dehydro-6-deoxy-D-mannose + NADPH + H+ (R05692, EC 1.1.1.271). Catalysed by GDP-L-fucose synthase: Gmer (107222696).

[Reaction sequence 6 (genes listed for only part of it)]
(1) UDP-glucose => UDP-glucuronate. UDP-glucose + H2O + 2 NAD+ <=> UDP-glucuronate + 2 NADH + 2 H+ (R00286, EC 1.1.1.22). Catalysed by UDPglucose 6-dehydrogenase: sgl (107227818).
(2) UDP-glucuronate => UDP-D-xylose. UDP-glucuronate <=> UDP-D-xylose + CO2 (R01384, EC 4.1.1.35). Catalysed by UDP-glucuronate decarboxylase: Uxs (107218603).
(3) UDP-D-xylose <=> UDP-L-arabinose. Reaction R01473. No gene is listed for this step.

[Further reactions]
* N-Acetylneuraminate 9-phosphate => N-Acetylneuraminate. N-Acetylneuraminate 9-phosphate + H2O <=> N-Acetylneuraminate + Orthophosphate (R01805, EC 3.1.3.29). Catalysed by N-acylneuraminate-9-phosphatase: 107220601.
* D-Fructose 6-phosphate <=> D-Mannose 6-phosphate. D-Mannose 6-phosphate <=> D-Fructose 6-phosphate (R00772, EC 5.3.1.8). Catalysed by mannose-6-phosphate isomerase: Mpi (107224947).
* N-Acetyl-alpha-D-galactosamine 1-phosphate => UDP-N-acetyl-D-galactosamine. UTP + N-Acetyl-alpha-D-galactosamine 1-phosphate <=> Diphosphate + UDP-N-acetyl-D-galactosamine (R10183, EC 2.7.7.83). Catalysed by UDP-N-acetylglucosamine/UDP-N-acetylgalactosamine diphosphorylase: mmy.
* myo-Inositol => D-Glucuronate. myo-Inositol + Oxygen <=> D-Glucuronate + H2O (R01184, EC 1.13.99.1). Catalysed by inositol oxygenase: Miox (107227847).
* N-Acetyl-D-glucosamine => N-Acetyl-D-glucosamine 6-phosphate. ATP + N-Acetyl-D-glucosamine <=> ADP + N-Acetyl-D-glucosamine 6-phosphate (R01201, EC 2.7.1.59). Catalysed by N-acetylglucosamine kinase: Nagk (107221769).
* UDP-glucose <=> UDP-alpha-D-galactose (R00291, EC 5.1.3.2). Catalysed by UDP-glucose 4-epimerase: 107223512, Gale (107224277).
* alpha-D-Glucose 6-phosphate <=> D-Fructose 6-phosphate (R13199, EC 5.3.1.9). Catalysed by glucose-6-phosphate isomerase: Pgi (107227127).
* D-Fructose => D-Fructose 6-phosphate. ATP + D-Fructose <=> ADP + D-Fructose 6-phosphate (R00760, EC 2.7.1.1). Catalysed by hexokinase: 107223766, Hex-A.
* D-Glucosamine => D-Glucosamine 6-phosphate. ATP + D-Glucosamine <=> ADP + D-Glucosamine 6-phosphate (R01961, EC 2.7.1.1). Catalysed by hexokinase: 107223766, Hex-A.
* N-Acetyl-D-galactosamine => N-Acetyl-alpha-D-galactosamine 1-phosphate. N-Acetyl-D-galactosamine + ATP <=> N-Acetyl-alpha-D-galactosamine 1-phosphate + ADP (R08967, EC 2.7.1.157). Catalysed by N-acetylgalactosamine kinase: Galk (107218318).

This pathway is Biosynthesis of nucleotide sugars - Neodiprion lecontei (redheaded pine sawfly).
KEGG pathway nlo01250
Class: Pathway map

[Modules complete in this genome]
* UDP-Glc biosynthesis, Glc => UDP-Glc (M00549)
* UDP-Gal biosynthesis, Gal => UDP-Gal (M00554)
* UDP-GlcNAc biosynthesis, eukaryotes, Fru-6P => UDP-GlcNAc (M00892)
* GDP-L-Fuc biosynthesis, GDP-Man => GDP-L-Fuc (M01016)
* UDP-GlcNAc biosynthesis, GlcNAc => UDP-GlcNAc (M01003)
* GDP-Man biosynthesis, Man => GDP-Man (M01015)
* GDP-Man biosynthesis, Fru-6P => GDP-Man (M01000)
